# Metabolic pathways - Streptomyces subrutilus (part 5 of 8)
KEGG pathway ssub01100
Organism: Streptomyces subrutilus (Prokaryotes > Bacteria > Actinomycetota > Streptomyces)
The steps and any description are KEGG's general ones. This genome's genes are matched to them by orthology.

## Further reactions
- 3-Oxodecanoyl-[acp] <=> (3R)-3-Hydroxydecanoyl-[acyl-carrier protein]. (3R)-3-Hydroxydecanoyl-[acyl-carrier protein] + NADP+ <=> 3-Oxodecanoyl-[acp] + NADPH (R04534, EC 1.1.1.100). Catalysed by 3-oxoacyl-[acyl-carrier protein] reductase: CP968_00570, CP968_09205, fabG, CP968_24625, CP968_25405, CP968_27880.
- Decanoyl-[acp] + Malonyl-[acyl-carrier protein] <=> 3-Oxododecanoyl-[acp]. Decanoyl-[acp] + Malonyl-[acyl-carrier protein] <=> 3-Oxododecanoyl-[acp] + CO2 + Acyl-carrier protein (R04963, EC 2.3.1.179). Catalysed by 3-oxoacyl-[acyl-carrier-protein] synthase II: CP968_00555, CP968_16705, CP968_22870.
- 3-Oxododecanoyl-[acp] <=> (3R)-3-Hydroxydodecanoyl-[acyl-carrier protein]. (3R)-3-Hydroxydodecanoyl-[acyl-carrier protein] + NADP+ <=> 3-Oxododecanoyl-[acp] + NADPH + H+ (R04964, EC 1.1.1.100). Catalysed by 3-oxoacyl-[acyl-carrier protein] reductase: CP968_00570, CP968_09205, fabG, CP968_24625, CP968_25405, CP968_27880.
- Dodecanoyl-[acyl-carrier protein] + Malonyl-[acyl-carrier protein] <=> 3-Oxotetradecanoyl-[acp]. Dodecanoyl-[acyl-carrier protein] + Malonyl-[acyl-carrier protein] <=> 3-Oxotetradecanoyl-[acp] + CO2 + Acyl-carrier protein (R04726, EC 2.3.1.179). Catalysed by 3-oxoacyl-[acyl-carrier-protein] synthase II: CP968_00555, CP968_16705, CP968_22870.
- 3-Oxotetradecanoyl-[acp] <=> (3R)-3-Hydroxytetradecanoyl-[acyl-carrier protein]. (3R)-3-Hydroxytetradecanoyl-[acyl-carrier protein] + NADP+ <=> 3-Oxotetradecanoyl-[acp] + NADPH + H+ (R04566, EC 1.1.1.100). Catalysed by 3-oxoacyl-[acyl-carrier protein] reductase: CP968_00570, CP968_09205, fabG, CP968_24625, CP968_25405, CP968_27880.
- Tetradecanoyl-[acp] + Malonyl-[acyl-carrier protein] <=> 3-Oxohexadecanoyl-[acp]. Tetradecanoyl-[acp] + Malonyl-[acyl-carrier protein] <=> 3-Oxohexadecanoyl-[acp] + CO2 + Acyl-carrier protein (R04968, EC 2.3.1.179). Catalysed by 3-oxoacyl-[acyl-carrier-protein] synthase II: CP968_00555, CP968_16705, CP968_22870.
- 3-Oxohexadecanoyl-[acp] <=> (3R)-3-Hydroxypalmitoyl-[acyl-carrier protein]. (3R)-3-Hydroxypalmitoyl-[acyl-carrier protein] + NADP+ <=> 3-Oxohexadecanoyl-[acp] + NADPH + H+ (R04543, EC 1.1.1.100). Catalysed by 3-oxoacyl-[acyl-carrier protein] reductase: CP968_00570, CP968_09205, fabG, CP968_24625, CP968_25405, CP968_27880.
- (25R)-3alpha,7alpha,12alpha-Trihydroxy-5beta-cholestan-26-oyl-CoA <=> (25S)-3alpha,7alpha,12alpha-Trihydroxy-5beta-cholestan-26-oyl-CoA (R08734, EC 5.1.99.4). Catalysed by alpha-methylacyl-CoA racemase: CP968_06570, CP968_11130.
- (25R)-3alpha,7alpha-Dihydroxy-5beta-cholestanoyl-CoA <=> (25S)-3alpha,7alpha-Dihydroxy-5beta-cholestanoyl-CoA (R08739, EC 5.1.99.4). Catalysed by alpha-methylacyl-CoA racemase: CP968_06570, CP968_11130.
- 3-Oxopropanoate <=> 3-Hydroxypropanoate. 3-Hydroxypropanoate + NADP+ <=> 3-Oxopropanoate + NADPH + H+ (R09289, EC 1.1.1.-). Catalysed by 3-hydroxypropanoate dehydrogenase: CP968_12420, CP968_31305.
- 3-Hydroxypropionyl-CoA <=> Propenoyl-CoA. 3-Hydroxypropionyl-CoA <=> Propenoyl-CoA + H2O (R03045, EC 4.2.1.17). Catalysed by enoyl-CoA hydratase: CP968_10495; 3-hydroxyacyl-CoA dehydrogenase / enoyl-CoA hydratase / 3-hydroxybutyryl-CoA epimerase: CP968_06555.
- 7,9,12-Octaketide intermediate 1 <=> 7,9,12-Octaketide intermediate 2. 7,9,12-Octaketide intermediate 1 + NADPH + H+ <=> 7,9,12-Octaketide intermediate 2 + NADP+ (R09262, EC 1.1.1.-). Catalysed by ketoreductase: CP968_00645.
- 7,9,12-Octaketide intermediate 2 <=> 7,9,12-Octaketide intermediate 3. 7,9,12-Octaketide intermediate 2 <=> 7,9,12-Octaketide intermediate 3 + 2 H2O (R09265, EC 4.2.1.-). Catalysed by aromatase: CP968_00685.
- 7,9,12-Octaketide intermediate 3 <=> Octaketide bicyclic intermediate. 7,9,12-Octaketide intermediate 3 <=> Octaketide bicyclic intermediate + H2O (R09305, EC 4.-.-.-). Catalysed by cyclase: CP968_26165.
- 18-Carbamoyl-3,5,7,9,11,13,15,17-octaoxooctadecanoyl-[acp] <=> C-9 Reduced nonaketamide. 18-Carbamoyl-3,5,7,9,11,13,15,17-octaoxooctadecanoyl-[acp] + NADPH + H+ <=> C-9 Reduced nonaketamide + NADP+ (R06642, EC 1.1.1.-). Catalysed by ketoreductase: CP968_00645.
- 7,9,12-Decaketide intermediate 1 <=> 7,9,12-Decaketide intermediate 2. 7,9,12-Decaketide intermediate 1 + NADPH + H+ <=> 7,9,12-Decaketide intermediate 2 + NADP+ (R09263, EC 1.1.1.-). Catalysed by ketoreductase: CP968_00645.
- Long-chain trans-2-enoyl-[acyl-carrier protein] => Long-chain acyl-[acyl-carrier protein]. Long-chain acyl-[acyl-carrier protein] + NAD+ <=> Long-chain trans-2-enoyl-[acyl-carrier protein] + NADH + H+ (R13261, EC 1.3.1.118). Catalysed by meromycolic acid enoyl-[acyl-carrier protein] reductase: fabI (CP968_25520).
- Very-long-chain trans-2-enoyl-[acyl-carrier protein] => Very-long-chain acyl-[acyl-carrier protein]. Very-long-chain acyl-[acyl-carrier protein] + NAD+ <=> Very-long-chain trans-2-enoyl-[acyl-carrier protein] + NADH + H+ (R13265, EC 1.3.1.118). Catalysed by meromycolic acid enoyl-[acyl-carrier protein] reductase: fabI.
- Ultra-long-chain mono-unsaturated trans-2-enoyl-[acyl-carrier protein] <=> Ultra-long-chain mono-unsaturated acyl-[acyl-carrier protein]. Ultra-long-chain mono-unsaturated acyl-[acyl-carrier protein] + NAD+ <=> Ultra-long-chain mono-unsaturated trans-2-enoyl-[acyl-carrier protein] + NADH + H+ (R13269, EC 1.3.1.118). Catalysed by meromycolic acid enoyl-[acyl-carrier protein] reductase: fabI.
- Ultra-long-chain di-unsaturated trans-2-enoyl-[acyl-carrier protein] <=> Ultra-long-chain di-unsaturated acyl-[acyl-carrier protein]. Ultra-long-chain di-unsaturated acyl-[acyl-carrier protein] + NAD+ <=> Ultra-long-chain di-unsaturated trans-2-enoyl-[acyl-carrier protein] + NADH + H+ (R13273, EC 1.3.1.118). Catalysed by meromycolic acid enoyl-[acyl-carrier protein] reductase: fabI.
- 2-Hydroxymuconate semialdehyde <=> 2-Hydroxymuconate. 2-Hydroxymuconate semialdehyde + NAD+ + H2O <=> 2-Hydroxymuconate + NADH + H+ (R02762, EC 1.2.1.85). Catalysed by aminomuconate-semialdehyde/2-hydroxymuconate-6-semialdehyde dehydrogenase: CP968_28075.
- gamma-Oxalocrotonate <=> 2-Hydroxy-2,4-pentadienoate. gamma-Oxalocrotonate <=> 2-Hydroxy-2,4-pentadienoate + CO2 (R02602, EC 4.1.1.77). Catalysed by 2-oxo-3-hexenedioate decarboxylase: CP968_28065.
- 2-Hydroxy-2,4-pentadienoate <=> 4-Hydroxy-2-oxopentanoate. 2-Hydroxy-2,4-pentadienoate + H2O <=> 4-Hydroxy-2-oxopentanoate (R02601, EC 4.2.1.80). Catalysed by 2-keto-4-pentenoate hydratase: CP968_28070.
- 4-Hydroxy-2-oxopentanoate <=> Pyruvate + Acetaldehyde. Acetaldehyde + Pyruvate <=> 4-Hydroxy-2-oxopentanoate (R00750, EC 4.1.3.39). Catalysed by 4-hydroxy 2-oxovalerate aldolase: dmpG (CP968_28040).
- Acetaldehyde <=> Acetyl-CoA. Acetaldehyde + CoA + NAD+ <=> Acetyl-CoA + NADH + H+ (R00228, EC 1.2.1.10). Catalysed by acetaldehyde dehydrogenase / alcohol dehydrogenase: CP968_25925; acetaldehyde dehydrogenase: CP968_28045.
- 2-Hydroxy-5-methyl-cis,cis-muconic semialdehyde <=> 2-Hydroxy-5-methyl-cis,cis-muconate. 2-Hydroxy-5-methyl-cis,cis-muconic semialdehyde + NAD+ + H2O <=> 2-Hydroxy-5-methyl-cis,cis-muconate + NADH + H+ (R05353, EC 1.2.1.85). Catalysed by aminomuconate-semialdehyde/2-hydroxymuconate-6-semialdehyde dehydrogenase: CP968_28075.
- 2-Oxo-5-methyl-cis-muconate <=> 2-Hydroxy-cis-hex-2,4-dienoate. 2-Oxo-5-methyl-cis-muconate <=> 2-Hydroxy-cis-hex-2,4-dienoate + CO2 (R05374, EC 4.1.1.77). Catalysed by 2-oxo-3-hexenedioate decarboxylase: CP968_28065.
- OPC8-CoA <=> trans-2-Enoyl-OPC8-CoA. OPC8-CoA + FAD <=> trans-2-Enoyl-OPC8-CoA + FADH2 (R07888, EC 1.3.3.6). Catalysed by acyl-CoA oxidase: CP968_32710.
- 3-Oxo-OPC8-CoA <=> OPC6-CoA. OPC6-CoA + Acetyl-CoA <=> CoA + 3-Oxo-OPC8-CoA (R07891, EC 2.3.1.16). Catalysed by acetyl-CoA acyltransferase: CP968_23115, CP968_24635, CP968_08255, CP968_23270.
- OPC6-CoA <=> trans-2-Enoyl-OPC6-CoA. OPC6-CoA + FAD <=> trans-2-Enoyl-OPC6-CoA + FADH2 (R07892, EC 1.3.3.6). Catalysed by acyl-CoA oxidase: CP968_32710.
- 3-Oxo-OPC6-CoA <=> OPC4-CoA. OPC4-CoA + Acetyl-CoA <=> CoA + 3-Oxo-OPC6-CoA (R07895, EC 2.3.1.16). Catalysed by acetyl-CoA acyltransferase: CP968_23115, CP968_24635, CP968_08255, CP968_23270.
- OPC4-CoA <=> trans-2-Enoyl-OPC4-CoA. OPC4-CoA + FAD <=> trans-2-Enoyl-OPC4-CoA + FADH2 (R07896, EC 1.3.3.6). Catalysed by acyl-CoA oxidase: CP968_32710.
- 3-Oxo-OPC4-CoA <=> (+)-7-Isojasmonic acid CoA. (+)-7-Isojasmonic acid CoA + Acetyl-CoA <=> CoA + 3-Oxo-OPC4-CoA (R07899, EC 2.3.1.16). Catalysed by acetyl-CoA acyltransferase: CP968_23115, CP968_24635, CP968_08255, CP968_23270.
- (2S)-Ethylmalonyl-CoA <=> (2R)-Ethylmalonyl-CoA (R09979, EC 5.1.99.1). Catalysed by methylmalonyl-CoA/ethylmalonyl-CoA epimerase: mce.
- (2R)-Ethylmalonyl-CoA <=> (2S)-Methylsuccinyl-CoA (R09292, EC 5.4.99.63). Catalysed by ethylmalonyl-CoA mutase: CP968_06980.
- 2-Oxoglutarate <=> L-Glutamate. L-Glutamate + NADP+ + H2O <=> 2-Oxoglutarate + Ammonia + NADPH + H+ (R00248, EC 1.4.1.13, 1.4.1.4). Catalysed by glutamate dehydrogenase (NADP+): CP968_01940; glutamate synthase (NADPH) large chain: CP968_24565; glutamate synthase (NADPH) small chain: CP968_24570, CP968_33550.
- L-Glutamate <=> L-threo-3-Methylaspartate. L-threo-3-Methylaspartate <=> L-Glutamate (R00262, EC 5.4.99.1). Catalysed by methylaspartate mutase sigma subunit: CP968_02000, CP968_02850; methylaspartate mutase epsilon subunit: CP968_02005, CP968_02845.
- D-Erythrose 4-phosphate + Glycerone phosphate <=> Sedoheptulose 1,7-bisphosphate. Sedoheptulose 1,7-bisphosphate <=> Glycerone phosphate + D-Erythrose 4-phosphate (R01829, EC 4.1.2.13). Catalysed by fructose-bisphosphate aldolase, class II: CP968_15835, CP968_28825, CP968_29730.
- Cobalt-sirohydrochlorin <=> Cobalt-factor III. Cobalt-sirohydrochlorin + S-Adenosyl-L-methionine <=> Cobalt-factor III + S-Adenosyl-L-homocysteine (R05808, EC 2.1.1.151). Catalysed by precorrin-2 C20-methyltransferase / precorrin-3B C17-methyltransferase: CP968_07830.
- Cobalt-precorrin 4 <=> Cobalt-precorrin 5A. Cobalt-precorrin 4 + S-Adenosyl-L-methionine <=> Cobalt-precorrin 5A + S-Adenosyl-L-homocysteine (R05810, EC 2.1.1.271). Catalysed by precorrin-4/cobalt-precorrin-4 C11-methyltransferase: cobM.
- Cobalt-precorrin 6 <=> Cobalt-dihydro-precorrin 6. Cobalt-precorrin 6 + NADH + H+ <=> Cobalt-dihydro-precorrin 6 + NAD+ (R05812, EC 1.3.1.106). Catalysed by precorrin-6A/cobalt-precorrin-6A reductase: CP968_07825.
- Cobalt-dihydro-precorrin 6 <=> Cobalt-precorrin 7. Cobalt-dihydro-precorrin 6 + S-Adenosyl-L-methionine <=> Cobalt-precorrin 7 + S-Adenosyl-L-homocysteine + CO2 (R07774, EC 2.1.1.196). Catalysed by precorrin-6B C5,15-methyltransferase / cobalt-precorrin-6B C5,C15-methyltransferase: cbiE.
- Cobalt-precorrin 7 <=> Cobalt-precorrin 8. Cobalt-precorrin 7 + S-Adenosyl-L-methionine <=> Cobalt-precorrin 8 + S-Adenosyl-L-homocysteine (R07775, EC 2.1.1.289). Catalysed by precorrin-6B C5,15-methyltransferase / cobalt-precorrin-6B C5,C15-methyltransferase: cbiE.
- Cobalt-precorrin 8 <=> Cobyrinate (R05814, EC 5.4.99.60). Catalysed by precorrin-8X/cobalt-precorrin-8 methylmutase: CP968_07835.
- Cobyrinate <=> Cob(II)yrinate a,c diamide. Cobyrinate + 2 L-Glutamine + 2 ATP + 2 H2O <=> Cob(II)yrinate a,c diamide + 2 L-Glutamate + 2 ADP + 2 Orthophosphate (R05815, EC 6.3.5.11). Catalysed by cobyrinic acid a,c-diamide synthase: CP968_25310.
- trans-Anhydromevalonate 5-phosphate <=> Isopentenyl phosphate. trans-Anhydromevalonate 5-phosphate <=> Isopentenyl phosphate + CO2 (R12895, EC 4.1.1.126). Catalysed by flavin prenyltransferase: CP968_14650.
- Chorismate <=> 2-Amino-2-deoxyisochorismate. 2-Amino-2-deoxyisochorismate + L-Glutamate <=> Chorismate + L-Glutamine (R08956, EC 2.6.1.86). Catalysed by 2-amino-4-deoxychorismate synthase: CP968_24085.
- Dolichyl phosphate D-mannose + [Protein]-L-serine <=> (Man)1 (Ser/Thr)1. Dolichyl phosphate D-mannose + [Protein]-L-serine <=> Dolichyl phosphate + G13027 (R07620, EC 2.4.1.109). Catalysed by dolichyl-phosphate-mannose-protein mannosyltransferase: CP968_19835.
- CTP + D-Ribitol 5-phosphate <=> CDP-ribitol. CTP + D-Ribitol 5-phosphate <=> Diphosphate + CDP-ribitol (R02921, EC 2.7.7.40). Catalysed by ribitol-5-phosphate 2-dehydrogenase (NADP+) / D-ribitol-5-phosphate cytidylyltransferase: CP968_08275.
- L-2-Aminoadipate <=> 2-Oxoadipate. L-2-Aminoadipate + 2-Oxoglutarate <=> 2-Oxoadipate + L-Glutamate (R01939, EC 2.6.1.39). Catalysed by 2-aminoadipate transaminase: CP968_19370.
- D-Glycerate <=> 2-Phospho-D-glycerate. D-Glycerate + ATP <=> 2-Phospho-D-glycerate + ADP (R08572, EC 2.7.1.165). Catalysed by glycerate 2-kinase: CP968_07035.
- Malonyl-[acp] methyl ester <=> 3-Ketoglutaryl-[acp] methyl ester. Malonyl-[acp] methyl ester + Malonyl-[acyl-carrier protein] <=> 3-Ketoglutaryl-[acp] methyl ester + CO2 + Acyl-carrier protein (R10115, EC 2.3.1.179). Catalysed by 3-oxoacyl-[acyl-carrier-protein] synthase II: CP968_00555, CP968_16705, CP968_22870.
- 3-Ketoglutaryl-[acp] methyl ester <=> 3-Hydroxyglutaryl-[acp] methyl ester. 3-Ketoglutaryl-[acp] methyl ester + NADPH + H+ <=> 3-Hydroxyglutaryl-[acp] methyl ester + NADP+ (R10116, EC 1.1.1.100). Catalysed by 3-oxoacyl-[acyl-carrier protein] reductase: CP968_00570, CP968_09205, fabG, CP968_24625, CP968_25405, CP968_27880.
- Glutaryl-[acp] methyl ester <=> 3-Ketopimeloyl-[acp] methyl ester. Glutaryl-[acp] methyl ester + Malonyl-[acyl-carrier protein] <=> 3-Ketopimeloyl-[acp] methyl ester + CO2 + Acyl-carrier protein (R10119, EC 2.3.1.179). Catalysed by 3-oxoacyl-[acyl-carrier-protein] synthase II: CP968_00555, CP968_16705, CP968_22870.
- 3-Ketopimeloyl-[acp] methyl ester <=> 3-Hydroxypimeloyl-[acp] methyl ester. 3-Ketopimeloyl-[acp] methyl ester + NADPH + H+ <=> 3-Hydroxypimeloyl-[acp] methyl ester + NADP+ (R10120, EC 1.1.1.100). Catalysed by 3-oxoacyl-[acyl-carrier protein] reductase: CP968_00570, CP968_09205, fabG, CP968_24625, CP968_25405, CP968_27880.
- L-Prolyl-[pcp] <=> Pyrrole-2-carbonyl-[pcp]. L-Prolyl-[pcp] + 2 Electron-transferring flavoprotein <=> Pyrrole-2-carbonyl-[pcp] + 2 Reduced electron-transferring flavoprotein (R06747, EC 1.3.8.14). Catalysed by L-prolyl-PCP dehydrogenase: CP968_00515.
- Uridine <=> alpha-D-Ribose 1-phosphate. Uridine + Orthophosphate <=> Uracil + alpha-D-Ribose 1-phosphate (R01876, EC 2.4.2.3). Catalysed by uridine phosphorylase: CP968_02405.
- Demethylmenaquinol <=> Menaquinol. Demethylmenaquinol + S-Adenosyl-L-methionine <=> Menaquinol + S-Adenosyl-L-homocysteine (R09736, EC 2.1.1.163). Catalysed by demethylmenaquinone methyltransferase / 2-methoxy-6-polyprenyl-1,4-benzoquinol methylase: CP968_14545.
- 4-Hydroxybenzoate + all-trans-Polyprenyl diphosphate <=> 4-Hydroxy-3-polyprenylbenzoate. all-trans-Polyprenyl diphosphate + 4-Hydroxybenzoate <=> 4-Hydroxy-3-polyprenylbenzoate + Diphosphate (R05000, EC 2.5.1.39). Catalysed by 4-hydroxybenzoate polyprenyltransferase: CP968_14655.
- 4-Hydroxy-3-polyprenylbenzoate <=> 2-Polyprenylphenol. 2-Polyprenylphenol + CO2 <=> 4-Hydroxy-3-polyprenylbenzoate (R04985, EC 4.1.1.98). Catalysed by 4-hydroxy-3-polyprenylbenzoate decarboxylase: CP968_14665; flavin prenyltransferase: CP968_14650.
- 2-Methoxy-6-all-trans-polyprenyl-1,4-benzoquinol <=> 5-Methoxy-2-methyl-3-(all-trans-polyprenyl)benzene-1,4-diol. S-Adenosyl-L-methionine + 2-Methoxy-6-all-trans-polyprenyl-1,4-benzoquinol <=> S-Adenosyl-L-homocysteine + 5-Methoxy-2-methyl-3-(all-trans-polyprenyl)benzene-1,4-diol (R09737, EC 2.1.1.201). Catalysed by demethylmenaquinone methyltransferase / 2-methoxy-6-polyprenyl-1,4-benzoquinol methylase: CP968_14545.
- UDP-glucose <=> UDP-glucuronate. UDP-glucose + H2O + 2 NAD+ <=> UDP-glucuronate + 2 NADH + 2 H+ (R00286, EC 1.1.1.22). Catalysed by UDPglucose 6-dehydrogenase: CP968_20230.
- D-Xylulose <=> D-Xylulose 5-phosphate. ATP + D-Xylulose <=> ADP + D-Xylulose 5-phosphate (R01639, EC 2.7.1.17). Catalysed by xylulokinase: CP968_22670.
- trans-Cinnamate <=> cis-3-(3-Carboxyethenyl)-3,5-cyclohexadiene-1,2-diol. trans-Cinnamate + Oxygen + NADH + H+ <=> cis-3-(3-Carboxyethenyl)-3,5-cyclohexadiene-1,2-diol + NAD+ (R06783, EC 1.14.12.19). Catalysed by 3-phenylpropionate/trans-cinnamate dioxygenase ferredoxin reductase component: CP968_22610, CP968_24135; 3-phenylpropionate/trans-cinnamate dioxygenase ferredoxin component: CP968_25165.
- (Z)-But-2-ene-1,2,3-tricarboxylate <=> (2S,3R)-3-Hydroxybutane-1,2,3-tricarboxylate. (2S,3R)-3-Hydroxybutane-1,2,3-tricarboxylate <=> (Z)-But-2-ene-1,2,3-tricarboxylate + H2O (R04425, EC 4.2.1.99). Catalysed by aconitate hydratase A / 2-methylisocitrate dehydratase: acnA.
- Isopenicillin N <=> Penicillin N (R04147, EC 5.1.1.17). Catalysed by isopenicillin-N epimerase: CP968_06165.
- Oxaloacetate <=> L-Aspartate. L-Aspartate + 2-Oxoglutarate <=> Oxaloacetate + L-Glutamate (R00355, EC 2.6.1.1). Catalysed by aspartate aminotransferase: CP968_14220; aspartate aminotransferase: CP968_07050.
- Pyruvate <=> L-Alanine. L-Alanine + 2-Oxoglutarate <=> Pyruvate + L-Glutamate (R00258, EC 2.6.1.2). Catalysed by alanine-synthesizing transaminase: CP968_12765.
- (6Z,9Z,12Z,15Z,18Z,21Z)-Tetracosahexaenoyl-CoA => (2E,6Z,9Z,12Z,15Z,18Z,21Z)-Tetracosaheptaenoyl-CoA. (6Z,9Z,12Z,15Z,18Z,21Z)-Tetracosahexaenoyl-CoA + Oxygen <=> (2E,6Z,9Z,12Z,15Z,18Z,21Z)-Tetracosaheptaenoyl-CoA + Hydrogen peroxide (R07934, EC 1.3.3.6). Catalysed by acyl-CoA oxidase: CP968_32710.
- (6Z,9Z,12Z,15Z,18Z)-Tetracosapentaenoyl-CoA => (2E,6Z,9Z,12Z,15Z,18Z)-Tetracosahexaenoyl-CoA. (6Z,9Z,12Z,15Z,18Z)-Tetracosapentaenoyl-CoA + Oxygen <=> (2E,6Z,9Z,12Z,15Z,18Z)-Tetracosahexaenoyl-CoA + Hydrogen peroxide (R07950, EC 1.3.3.6). Catalysed by acyl-CoA oxidase: CP968_32710.
- Anthraniloyl-CoA <=> 2-Methylquinolin-4-ol. Anthraniloyl-CoA + 2 Malonyl-CoA <=> 2-Methylquinolin-4-ol + 3 CO2 + 3 CoA (R12049, EC 2.3.1.-). Catalysed by acyl carrier protein: CP968_03530, CP968_16700, CP968_22875, CP968_30510.
- Indoleglycerol phosphate <=> Indole. Indoleglycerol phosphate <=> Indole + D-Glyceraldehyde 3-phosphate (R02340, EC 4.2.1.20). Catalysed by tryptophan synthase alpha chain: trpA, CP968_24510; tryptophan synthase beta chain: trpB.
- Acetate <=> Acetyl-CoA. ATP + Acetate + CoA <=> AMP + Diphosphate + Acetyl-CoA (R00235, EC 6.2.1.1). Catalysed by acetyl-CoA synthetase: CP968_07400, acs (CP968_15485).
- D-Glucose 1-phosphate <=> UDP-glucose. UTP + D-Glucose 1-phosphate <=> Diphosphate + UDP-glucose (R00289, EC 2.7.7.9). Catalysed by UTP--glucose-1-phosphate uridylyltransferase: galU (CP968_19725).
- 5,10-Methylenetetrahydrofolate <=> 5-Methyltetrahydrofolate. 5-Methyltetrahydrofolate + NAD+ <=> 5,10-Methylenetetrahydrofolate + NADH + H+ (R07168, EC 1.5.1.54). Catalysed by methylenetetrahydrofolate reductase (NADH): metF (CP968_00450), metF (CP968_24150).
- 2-Oxo-3-hydroxy-4-phosphobutanoate <=> O-Phospho-4-hydroxy-L-threonine. O-Phospho-4-hydroxy-L-threonine + 2-Oxoglutarate <=> 2-Oxo-3-hydroxy-4-phosphobutanoate + L-Glutamate (R05085, EC 2.6.1.52). Catalysed by phosphoserine aminotransferase: serC.
- Pyridoxine phosphate <=> Pyridoxal phosphate. Pyridoxine phosphate + Oxygen <=> Hydrogen peroxide + Pyridoxal phosphate (R00278, EC 1.4.3.5). Catalysed by pyridoxamine 5'-phosphate oxidase: pdxH (CP968_18990), CP968_19150.
- L-4-Hydroxyphenylglycine + L-Arginine + L-Serine <=> Nocardicin G. 5 ATP + 3 L-4-Hydroxyphenylglycine + L-Arginine + L-Serine + H2O <=> 5 AMP + 5 Diphosphate + Nocardicin G + L-4-Hydroxyphenylglycyl-L-arginine (R10880). Catalysed by MbtH protein: CP968_01995, CP968_04375, CP968_04430, CP968_04565, CP968_32205.
- Cadaverine <=> 5-Aminopentanal. Cadaverine + 2-Oxoglutarate <=> 5-Aminopentanal + L-Glutamate (R12214, EC 2.6.1.82). Catalysed by putrescine aminotransferase: CP968_05205.
- Thiamin monophosphate <=> Thiamine. Thiamin monophosphate + H2O <=> Thiamine + Orthophosphate (R02135, EC 3.1.3.100). Catalysed by ribosome biogenesis GTPase / thiamine phosphate phosphatase: rsgA (CP968_07955), rsgA (CP968_11760).
- 2-trans,6-trans-Farnesal <=> Farnesoic acid. 2-trans,6-trans-Farnesal + NAD+ + H2O <=> Farnesoic acid + NADH + H+ (R08146, EC 1.2.1.3). Catalysed by aldehyde dehydrogenase (NAD+): CP968_02960, CP968_13080, CP968_15310, CP968_23155, CP968_26075, CP968_27935, CP968_32190.
- (S)-Malate <=> Glyoxylate. (S)-Malate + CoA <=> Acetyl-CoA + H2O + Glyoxylate (R00472, EC 2.3.3.9). Catalysed by malate synthase: CP968_07320.
- L-Threonine <=> 2-Oxobutanoate. L-Threonine <=> 2-Oxobutanoate + Ammonia (R00996, EC 4.3.1.19). Catalysed by threonine dehydratase: CP968_05920, CP968_12880.
- (Gal)1 (GlcNAc)2 (S)1 <=> (Gal)1 (GlcNAc)1 (S)1. G13074 + H2O <=> G01391 + N-Acetyl-D-glucosamine (R07809, EC 3.2.1.52). Catalysed by hexosaminidase: CP968_03980, CP968_04075, CP968_20650, CP968_21355.
- (Gal)1 (GlcNAc)2 (S)2 <=> (Gal)1 (GlcNAc)1 (S)1. G13073 + H2O <=> G01391 + N-Acetyl-D-glucosamine 6-sulfate (R07810, EC 3.2.1.52). Catalysed by hexosaminidase: CP968_03980, CP968_04075, CP968_20650, CP968_21355.
- L-Cystathionine <=> L-Cysteine. L-Cystathionine + H2O <=> L-Cysteine + Ammonia + 2-Oxobutanoate (R01001, EC 4.4.1.1). Catalysed by cystathionine gamma-lyase: CP968_17185.
- N-Acetyl-D-mannosamine 6-phosphate <=> N-Acetylneuraminate 9-phosphate. N-Acetylneuraminate 9-phosphate + Orthophosphate <=> N-Acetyl-D-mannosamine 6-phosphate + Phosphoenolpyruvate + H2O (R04435, EC 2.5.1.56). Catalysed by N-acetylneuraminate synthase: CP968_13205.
- Very-long-chain acyl-CoA <=> Very-long-chain alpha-carboxyacyl-CoA. ATP + Very-long-chain acyl-CoA + HCO3- <=> ADP + Orthophosphate + Very-long-chain alpha-carboxyacyl-CoA (R13256, EC 6.4.1.-). Catalysed by acetyl-CoA/propionyl-CoA/long-chain acyl-CoA carboxylase, biotin carboxylase, biotin carboxyl carrier protein: CP968_13000; propionyl-CoA/long-chain acyl-CoA carboxylase carboxyl transferase subunit: CP968_12980; acyl-CoA carboxylase epsilon subunit: CP968_12985.
- (2R)-3-Sulfolactate <=> 3-Sulfopyruvate. (2R)-3-Sulfolactate + NAD+ <=> 3-Sulfopyruvate + NADH + H+ (R07136, EC 1.1.1.37). Catalysed by malate dehydrogenase: CP968_13435.
- L-Arginine <=> L-Ornithine + Urea. L-Arginine + H2O <=> L-Ornithine + Urea (R00551, EC 3.5.3.1). Catalysed by arginase: CP968_06915.
- Propanoyl-CoA <=> Propenoyl-CoA. Propanoyl-CoA + Oxygen <=> Propenoyl-CoA + Hydrogen peroxide (R12356, EC 1.3.3.6). Catalysed by acyl-CoA oxidase: CP968_32710.
- 3-Oxopropanoate <=> Acetyl-CoA. 3-Oxopropanoate + CoA + NAD+ <=> Acetyl-CoA + CO2 + NADH + H+ (R00705, EC 1.2.1.18, 1.2.1.27). Catalysed by malonate-semialdehyde dehydrogenase (acetylating) / methylmalonate-semialdehyde dehydrogenase: CP968_21565.
- 3-Oxopropanoate <=> Acetyl-CoA. 3-Oxopropanoate + CoA + NADP+ <=> Acetyl-CoA + CO2 + NADPH + H+ (R00706, EC 1.2.1.18). Catalysed by malonate-semialdehyde dehydrogenase (acetylating) / methylmalonate-semialdehyde dehydrogenase: CP968_21565.
- L-Serine <=> Pyruvate. L-Serine <=> Pyruvate + Ammonia (R00220, EC 4.3.1.17, 4.3.1.19). Catalysed by L-serine dehydratase: CP968_10435; threonine dehydratase: CP968_05920, CP968_12880.
- 3-Aminopropanal <=> beta-Alanine. 3-Aminopropanal + NAD+ + H2O <=> beta-Alanine + NADH + H+ (R00904, EC 1.2.1.3). Catalysed by aldehyde dehydrogenase (NAD+): CP968_02960, CP968_13080, CP968_15310, CP968_23155, CP968_26075, CP968_27935, CP968_32190.
- 8-Amino-7-(carboxyamino)nonanoate <=> Dethiobiotin. 8-Amino-7-(carboxyamino)nonanoate + ATP <=> Dethiobiotin + ADP + Orthophosphate (R12934, EC 6.3.3.3). Catalysed by dethiobiotin synthetase: bioD.
- D-Glucose 1-phosphate <=> CDP-glucose. CTP + D-Glucose 1-phosphate <=> Diphosphate + CDP-glucose (R00956, EC 2.7.7.33). Catalysed by glucose-1-phosphate cytidylyltransferase: CP968_05855.
- UDP-N-acetyl-alpha-D-glucosamine <=> UDP-N-acetyl-2-amino-2-deoxy-D-glucuronate. UDP-N-acetyl-alpha-D-glucosamine + 2 NAD+ + H2O <=> UDP-N-acetyl-2-amino-2-deoxy-D-glucuronate + 2 NADH + 2 H+ (R00421, EC 1.1.1.136). Catalysed by UDP-N-acetyl-D-glucosamine dehydrogenase: CP968_07740, CP968_13635.
- UDP-2-acetamido-3-amino-2,3-dideoxy-alpha-D-glucuronate <=> UDP-2,3-diacetamido-2,3-dideoxy-alpha-D-glucuronate. Acetyl-CoA + UDP-2-acetamido-3-amino-2,3-dideoxy-alpha-D-glucuronate <=> CoA + UDP-2,3-diacetamido-2,3-dideoxy-alpha-D-glucuronate (R10100, EC 2.3.1.201). Catalysed by UDP-2-acetamido-3-amino-2,3-dideoxy-glucuronate N-acetyltransferase: CP968_07755.
- Decaprenol phosphate + UDP-N-acetyl-D-glucosamine <=> GlcNAc-pyrophosphoryldecaprenol. UDP-N-acetyl-D-glucosamine + Decaprenol phosphate <=> UMP + GlcNAc-pyrophosphoryldecaprenol (R12075, EC 2.7.8.35). Catalysed by UDP-GlcNAc:undecaprenyl-phosphate/decaprenyl-phosphate GlcNAc-1-phosphate transferase: CP968_10975.
- 1D-myo-Inositol 3-phosphate <=> myo-Inositol. 1D-myo-Inositol 3-phosphate + H2O <=> myo-Inositol + Orthophosphate (R01187, EC 3.1.3.25). Catalysed by myo-inositol-1(or 4)-monophosphatase: CP968_08740, CP968_31010.
- L-Tyrosine <=> 3,4-Dihydroxy-L-phenylalanine. L-Tyrosine + Oxygen <=> 3,4-Dihydroxy-L-phenylalanine + H2O (R00731, EC 1.14.18.1). Catalysed by tyrosinase: CP968_03800, CP968_03850.
- 1-Acyl-sn-glycerol 3-phosphate <=> Phosphatidate. Phosphatidate + CoA <=> 1-Acyl-sn-glycerol 3-phosphate + Acyl-CoA (R02241, EC 2.3.1.51). Catalysed by 1-acyl-sn-glycerol-3-phosphate acyltransferase: CP968_24060, CP968_25820, CP968_26715, CP968_28365.
- 2-Hydroxy-5-methyl-1-naphthoate <=> 2,7-Dihydroxy-5-methyl-1-naphthoate. 2-Hydroxy-5-methyl-1-naphthoate + 2 Reduced ferredoxin + 2 H+ + Oxygen <=> 2,7-Dihydroxy-5-methyl-1-naphthoate + 2 Oxidized ferredoxin + H2O (R10796, EC 1.14.15.31). Catalysed by 2-hydroxy-5-methyl-1-naphthoate 7-hydroxylase: CP968_03305, CP968_05965, CP968_30745.
- cis-4-Hydroxy-D-proline <=> 1-Pyrroline-4-hydroxy-2-carboxylate. cis-4-Hydroxy-D-proline + Acceptor <=> 1-Pyrroline-4-hydroxy-2-carboxylate + Reduced acceptor (R11428, EC 1.5.99.-). Catalysed by D-hydroxyproline dehydrogenase subunit beta: CP968_08500; D-hydroxyproline dehydrogenase subunit alpha: CP968_08490.
- 1-Pyrroline-4-hydroxy-2-carboxylate <=> 2,5-Dioxopentanoate. 1-Pyrroline-4-hydroxy-2-carboxylate + H2O <=> 2,5-Dioxopentanoate + Ammonia (R02280, EC 3.5.4.22). Catalysed by 1-pyrroline-4-hydroxy-2-carboxylate deaminase: CP968_08485.
- 2,5-Dioxopentanoate <=> 2-Oxoglutarate. 2,5-Dioxopentanoate + NADP+ + H2O <=> 2-Oxoglutarate + NADPH + H+ (R00264, EC 1.2.1.3). Catalysed by aldehyde dehydrogenase (NAD+): CP968_02960, CP968_13080, CP968_15310, CP968_23155, CP968_26075, CP968_27935, CP968_32190.
- delta-Carotene <=> alpha-Carotene (R06962, EC 5.5.1.19). Catalysed by lycopene beta-cyclase: CP968_03475.
- 1,6-Anhydro-N-acetyl-beta-muramate <=> N-Acetylmuramic acid 6-phosphate. ATP + 1,6-Anhydro-N-acetyl-beta-muramate + H2O <=> ADP + N-Acetylmuramic acid 6-phosphate (R12755, EC 2.7.1.170). Catalysed by anhydro-N-acetylmuramic acid kinase: CP968_00945.
- Prephenate <=> 3-(4-Hydroxyphenyl)pyruvate. Prephenate + NAD+ <=> 3-(4-Hydroxyphenyl)pyruvate + CO2 + NADH + H+ (R01728, EC 1.3.1.12). Catalysed by prephenate dehydrogenase: CP968_25810.
- L-Arogenate <=> L-Phenylalanine. L-Arogenate <=> L-Phenylalanine + H2O + CO2 (R00691, EC 4.2.1.51). Catalysed by prephenate dehydratase: pheA.
- N-Acetyl-D-mannosamine <=> N-Acetylneuraminate. N-Acetylneuraminate + Orthophosphate <=> N-Acetyl-D-mannosamine + Phosphoenolpyruvate + H2O (R01804, EC 2.5.1.56). Catalysed by N-acetylneuraminate synthase: CP968_13205.
- L-Glutamate 5-semialdehyde <=> L-Glutamate. L-Glutamate 5-semialdehyde + NADP+ + H2O <=> L-Glutamate + NADPH + H+ (R13148, EC 1.2.1.88). Catalysed by 1-pyrroline-5-carboxylate dehydrogenase: pruA (CP968_10145).
- Betaine aldehyde <=> Betaine. Betaine aldehyde + NAD+ + H2O <=> Betaine + NADH + 2 H+ (R02565, EC 1.2.1.8). Catalysed by betaine-aldehyde dehydrogenase: CP968_09550, CP968_09580, CP968_33295.
- Betaine aldehyde <=> Betaine. Betaine aldehyde + NADP+ + H2O <=> Betaine + NADPH + 2 H+ (R02566, EC 1.2.1.8). Catalysed by betaine-aldehyde dehydrogenase: CP968_09550, CP968_09580, CP968_33295.
- Starch <=> D-Glucose 1-phosphate. Starch + Orthophosphate <=> Amylose + D-Glucose 1-phosphate (R02111, EC 2.4.1.1). Catalysed by glycogen phosphorylase: CP968_10615; 4-alpha-glucanotransferase: CP968_21830.
- GDP-4-dehydro-6-deoxy-D-mannose <=> GDP-L-fucose. GDP-L-fucose + NADP+ <=> GDP-4-dehydro-6-deoxy-D-mannose + NADPH + H+ (R05692, EC 1.1.1.271). Catalysed by GDP-L-fucose synthase: CP968_10585.
- UDP-N-acetyl-alpha-D-glucosamine <=> UDP-N-acetyl-D-mannosamine (R00420, EC 5.1.3.14). Catalysed by UDP-N-acetylglucosamine 2-epimerase (non-hydrolysing): CP968_07735.
- Hexadecanoic acid <=> Palmitoyl-CoA. ATP + Hexadecanoic acid + CoA <=> AMP + Palmitoyl-CoA + Diphosphate (R01280, EC 6.2.1.3). Catalysed by long-chain-fatty-acid---CoA ligase: CP968_06785, CP968_14600, CP968_22335, CP968_24015, CP968_29790.
- Ubiquinone + NADH + H+ => Ubiquinol + NAD+. Ubiquinone + NADH + H+ + 4 H+ <=> Ubiquinol + NAD+ + 4 H+ (R11945, EC 7.1.1.2). Catalysed by NADH-quinone oxidoreductase subunit E: nuoE (CP968_14495); NADH-quinone oxidoreductase subunit F: nuoF (CP968_14490); NADH-quinone oxidoreductase subunit G: CP968_14485; NADH-quinone oxidoreductase subunit H: CP968_14345, nuoH (CP968_14480); NADH-quinone oxidoreductase subunit I: CP968_14340, nuoI (CP968_14475); NADH-quinone oxidoreductase subunit J: CP968_14335, CP968_14470; NADH-quinone oxidoreductase subunit K: nuoK (CP968_14330), nuoK (CP968_14465); NADH-quinone oxidoreductase subunit L: CP968_14325, CP968_14460; NADH-quinone oxidoreductase subunit M: CP968_14320, CP968_14455; NADH-quinone oxidoreductase subunit N: CP968_14315, nuoN (CP968_14450).
- D-Ribose 5-phosphate <=> 5-Phospho-alpha-D-ribose 1-diphosphate. ATP + D-Ribose 5-phosphate <=> AMP + 5-Phospho-alpha-D-ribose 1-diphosphate (R01049, EC 2.7.6.1). Catalysed by ribose-phosphate pyrophosphokinase: CP968_19935.
- D-Ribose 5-phosphate + D-Glyceraldehyde 3-phosphate + L-Glutamine <=> Pyridoxal phosphate. D-Ribose 5-phosphate + D-Glyceraldehyde 3-phosphate + L-Glutamine <=> Pyridoxal phosphate + L-Glutamate + 3 H2O + Orthophosphate (R10089, EC 4.3.3.6). Catalysed by pyridoxal 5'-phosphate synthase pdxS subunit: pdxS (CP968_26970); pyridoxal 5'-phosphate synthase pdxT subunit: pdxT (CP968_26975).
- 2-Oxoadipate <=> Glutaryl-CoA. 2-Oxoadipate + CoA + NAD+ <=> Glutaryl-CoA + CO2 + NADH + H+ (R01933, EC 1.2.1.-). Catalysed by dihydrolipoyl dehydrogenase: lpdA.
- Cadaverine <=> N-Hydroxycadaverine. Cadaverine + FADH2 + Oxygen <=> N-Hydroxycadaverine + FAD + H2O (R13598, EC 1.14.13.-). Catalysed by putrescine/cadaverine/1,3-diaminopropane N-hydroxylase: CP968_24735.
- Malonyl-[acyl-carrier protein] + Hexadecanoyl-[acp] <=> 3-Oxostearoyl-[acp]. Hexadecanoyl-[acp] + Malonyl-[acyl-carrier protein] <=> 3-Oxostearoyl-[acp] + Acyl-carrier protein + CO2 (R07762, EC 2.3.1.179). Catalysed by 3-oxoacyl-[acyl-carrier-protein] synthase II: CP968_00555, CP968_16705, CP968_22870.
- 3-Oxostearoyl-[acp] <=> (3R)-3-Hydroxyoctadecanoyl-[acyl-carrier protein]. 3-Oxostearoyl-[acp] + NADPH + H+ <=> (3R)-3-Hydroxyoctadecanoyl-[acyl-carrier protein] + NADP+ (R07763, EC 1.1.1.100). Catalysed by 3-oxoacyl-[acyl-carrier protein] reductase: CP968_00570, CP968_09205, fabG, CP968_24625, CP968_25405, CP968_27880.
- Retinol <=> Retinal. Retinol + NAD+ <=> Retinal + NADH + H+ (R02124, EC 1.1.1.1). Catalysed by S-(hydroxymethyl)glutathione dehydrogenase / alcohol dehydrogenase: CP968_23285, CP968_26080; alcohol dehydrogenase, propanol-preferring: CP968_30695.
- CoA <=> Acyl-carrier protein. CoA + Apo-[acyl-carrier protein] <=> Adenosine 3',5'-bisphosphate + Acyl-carrier protein (R01625, EC 2.7.8.7, 2.7.8.-). Catalysed by holo-[acyl-carrier protein] synthase: CP968_13775; 4'-phosphopantetheinyl transferase: CP968_00680, CP968_02025, CP968_05610, CP968_05745, CP968_21585, CP968_32220, CP968_33970.
- Hexadecanoyl-[acp] <=> Hexadecenoyl-[acyl-carrier protein]. Hexadecanoyl-[acp] + 2 Reduced ferredoxin + Oxygen + 2 H+ <=> Hexadecenoyl-[acyl-carrier protein] + 2 Oxidized ferredoxin + 2 H2O (R08161, EC 1.14.19.2). Catalysed by acyl-[acyl-carrier protein] desaturase: CP968_06605.
- Acetoacetyl-CoA <=> Acetoacetate. ATP + Acetoacetate + CoA <=> AMP + Diphosphate + Acetoacetyl-CoA (R01357, EC 6.2.1.16). Catalysed by acetoacetyl-CoA synthetase: CP968_27670.
- Acetoacetyl-CoA <=> (S)-3-Hydroxybutanoyl-CoA. (S)-3-Hydroxybutanoyl-CoA + NADP+ <=> Acetoacetyl-CoA + NADPH + H+ (R01976, EC 1.1.1.157). Catalysed by 3-hydroxybutyryl-CoA dehydrogenase: CP968_06965, CP968_10850, CP968_16520, CP968_26620.
- (S)-3-Hydroxybutanoyl-CoA <=> (R)-3-Hydroxybutanoyl-CoA (R03276, EC 5.1.2.3). Catalysed by 3-hydroxyacyl-CoA dehydrogenase / enoyl-CoA hydratase / 3-hydroxybutyryl-CoA epimerase: CP968_06555.
